AGORA 1.03 Bacillus mycoides DSM 2048: Tryptophan metabolism
Organism: Bacillus mycoides DSM 2048
14 reactions and 19 genes.

1. Acetyl Coenzyme A C-Acetyltransferase (ACACT1r), EC 2.3.1.9
   2 Acetyl-CoA <=> Acetoacetyl-CoA + CoA  (cytosol)
   Genes: g.2087.peg.5396 or (g.2087.peg.4842 or g.2087.peg.3273 or g.2087.peg.3084) or (g.2087.peg.4842 or g.2087.peg.3084 or g.2087.peg.3273)

2. anthranilate synthase (ANS), EC 4.1.3.27
   chorismate + L-glutamine => anthranilate + L-glutamate(1-) + H+ + pyruvate  (cytosol)
   Genes: 526997.3.peg.1526 or 526997.3.peg.1527

3. anthranilate phosphoribosyltransferase (ANPRT), EC 2.4.2.18
   anthranilate + 5-Phospho-alpha-D-ribose 1-diphosphate => Diphosphate + N-(5-Phospho-D-ribosyl)anthranilate  (cytosol)
   Genes: 526997.3.peg.1528

4. phosphoribosylanthranilate isomerase (PRAI), EC 5.3.1.24
   N-(5-Phospho-D-ribosyl)anthranilate <=> 1-(2-Carboxyphenylamino)-1-deoxy-D-ribulose 5-phosphate  (cytosol)
   Genes: 526997.3.peg.1530

5. indole-3-glycerol-phosphate synthase (IGPS), EC 4.1.1.48
   1-(2-Carboxyphenylamino)-1-deoxy-D-ribulose 5-phosphate + H+ => C-(3-Indolyl)-glycerol 3-phosphate + CO2 + H2O  (cytosol)
   Genes: 526997.3.peg.1529

6. tryptophan synthase (indoleglycerol phosphate) (TRPS1), EC 4.2.1.20
   C-(3-Indolyl)-glycerol 3-phosphate + L-serine => Glyceraldehyde 3-phosphate + H2O + L-tryptophan  (cytosol)
   Genes: 526997.3.peg.1531 or 526997.3.peg.1532

7. Tryptophan 2-monooxygenase (L_TRPCOO)
   O2 + L-tryptophan <=> CO2 + H2O + Indole-3-acetamide  (cytosol)
   Genes: g.2087.peg.1682 or g.2087.peg.1917

8. L-Tryptophan:Oxygen 2, 3-Oxidoreductase (Decyclizing) (TRPO2), EC 1.13.11.11, 1.13.11.52
   O2 + L-tryptophan => N-formyl-L-kynurenine  (cytosol)
   Genes: g.2087.peg.2276 or g.2087.peg.2276

9. N-Formyl-L-Kynurenine Amidohydrolase (FKYNH), EC 3.5.1.9
   N-formyl-L-kynurenine + H2O => L-kynurenine + Formate + H+  (cytosol)
   Genes: g.2087.peg.4605 or g.2087.peg.2226

10. tryptophan transaminase (TRPTA), EC 2.6.1.27
   2-Oxoglutarate + L-tryptophan <=> L-glutamate(1-) + Indolepyruvate  (cytosol)
   Genes: 526997.3.peg.1822 or 526997.3.peg.3202

11. tryptophan synthase (indoleglycerol phosphate) (TRPS3), EC 4.1.2.8, 4.2.1.20
   C-(3-Indolyl)-glycerol 3-phosphate => Glyceraldehyde 3-phosphate + Indole  (cytosol)
   Genes: 526997.3.peg.1531 or 526997.3.peg.1532

12. tryptophan synthase (indole) (TRPS2), EC 4.2.1.122, 4.2.1.20
   Indole + L-serine => H2O + L-tryptophan  (cytosol)
   Genes: 526997.3.peg.1531 or 526997.3.peg.1532

13. anthranilate synthase 2 (ANS2), EC 4.1.3.27
   chorismate + Ammonium => anthranilate + H2O + H+ + pyruvate  (cytosol)
   Genes: 526997.3.peg.1526 or 526997.3.peg.1527

14. 3-Hydroxy-L-Kynurenine Hydrolase (HKYNH), EC 3.7.1.3
   H2O + 3-hydroxy-L-kynurenine => 3-hydroxyanthranilate + L-alanine  (cytosol)
   Genes: g.2087.peg.2864

Genes: g.2087.peg.5396, g.2087.peg.4842, g.2087.peg.3273, g.2087.peg.3084, 526997.3.peg.1528, 526997.3.peg.1526, 526997.3.peg.1527, g.2087.peg.4605, g.2087.peg.2226, g.2087.peg.2864, 526997.3.peg.1529, g.2087.peg.1682, g.2087.peg.1917, 526997.3.peg.1530, g.2087.peg.2276, 526997.3.peg.1531, 526997.3.peg.1532, 526997.3.peg.1822, 526997.3.peg.3202